GCA_900537995.1 (dienerlab/2026_strain_course): D-fructuronate degradation
Organism: an organism or community that the file does not name
7 reactions and 8 genes.

- NAD + D-Mannonate <-> H+ + NADH + D-Fructuronate in the cytosol. D-Mannonate:NAD+ 5-oxidoreductase (EC 1.1.1.57), encoded by LR027880_1_3914 or LR027880_1_692. KEGG R02454; MetaNetX MNXR101389.
- D-Mannonate -> H2O + 2-keto-3-deoxygluconate in the cytosol. D-mannonate hydro-lyase (EC 4.2.1.8), encoded by LR027880_1_3913 or LR027880_1_686. MetaNetX MNXR101679.
- ATP + 2-keto-3-deoxygluconate -> H+ + ADP + 2-Keto-3-deoxy-6-phosphogluconate in the cytosol. ATP:2-dehydro-3-deoxy-D-gluconate 6-phosphotransferase (EC 2.7.1.178, 2.7.1.45), encoded by LR027880_1_3131. MetaNetX MNXR97216.
- 2-Keto-3-deoxy-6-phosphogluconate <-> Pyruvate + Glyceraldehyde3-phosphate in the cytosol. 2-dehydro-3-deoxy-D-gluconate-6-phosphate D-glyceraldehyde-3-phosphate-lyase (EC 4.1.2.55, 4.1.2.14), encoded by LR027880_1_933. KEGG R05605; MetaNetX MNXR97897.
- 2-Dehydro-3-deoxy-D-galactonate 6-phosphate <-> Pyruvate + Glyceraldehyde3-phosphate in the cytosol. 2-dehydro-3-deoxy-D-galactonate-6-phosphate D-glyceraldehyde-3-phosphate-lyase (pyruvate-forming) (EC 4.1.2.55, 4.1.2.14), encoded by LR027880_1_933. KEGG R01064; MetaNetX MNXR97220.
- (2R)-2-hydroxy-4-oxopentanedioate <-> Pyruvate + Glyoxalate in the cytosol. D-4-Hydroxy-2-oxoglutarate glyoxylate-lyase (EC 4.1.1.112), encoded by LR027880_1_2069 or LR027880_1_2070 or LR027880_1_933.
- ATP + 2-keto-3-deoxygluconate -> H+ + ADP + 2-Dehydro-3-deoxy-D-galactonate 6-phosphate in the cytosol. ATP:2-dehydro-3-deoxy-D-gluconate 6-phosphotransferase (EC 2.7.1.178, 2.7.1.45), encoded by LR027880_1_3131.

Genes: LR027880_1_933, LR027880_1_3131, LR027880_1_3914, LR027880_1_692, LR027880_1_3913, LR027880_1_686, LR027880_1_2069, LR027880_1_2070